Halomonas_RASTV1 (EnuhBlaise/Halomonas-elongata-Genome-Scale-Model): Cofactor and Prosthetic Group Biosynthesis
Organism: an organism or community that the file does not name
146 reactions and 143 genes.
The model file names no subsystems; reactions are grouped by the subsystem or pathway that their identifiers have in BiGG, VMH, KEGG or MetaCyc, so a group may be only a fragment of its pathway.

1. 4-amino-4-deoxychorismate synthase, EC 2.6.1.85
   Chorismate + L-Glutamine -> 4-amino-4-deoxychorismate + L-Glutamate  (cytosol)
   Genes: fig_6666666_879901_peg_522 or (fig_6666666_879901_peg_2922 and fig_6666666_879901_peg_522)

2. 4-aminobenzoate synthase, EC 4.1.3.38
   4-amino-4-deoxychorismate -> 4-Aminobenzoate + H+ + Pyruvate  (cytosol)
   Genes: fig_6666666_879901_peg_1980 or fig_6666666_879901_peg_1981

3. 1-deoxy-D-xylulose 5-phosphate synthase, EC 2.2.1.7
   Glyceraldehyde 3-phosphate + H+ + Pyruvate -> CO2 + 1-deoxy-D-xylulose 5-phosphate  (cytosol)
   Genes: fig_6666666_879901_peg_2983

4. 1-deoxy-D-xylulose reductoisomerase, EC 1.1.1.267
   1-deoxy-D-xylulose 5-phosphate + H+ + Nicotinamide adenine dinucleotide phosphate - reduced -> 2-C-methyl-D-erythritol 4-phosphate + Nicotinamide adenine dinucleotide phosphate  (cytosol)
   Genes: fig_6666666_879901_peg_1735

5. 2-C-methyl-D-erythritol 4-phosphate cytidylyltransferase, EC 2.7.7.60
   2-C-methyl-D-erythritol 4-phosphate + CTP + H+ -> 4-(cytidine 5'-diphospho)-2-C-methyl-D-erythritol + Diphosphate  (cytosol)
   Genes: fig_6666666_879901_peg_2722

6. 4-(cytidine 5'-diphospho)-2-C-methyl-D-erythritol kinase, EC 2.7.1.148
   4-(cytidine 5'-diphospho)-2-C-methyl-D-erythritol + ATP -> 2-phospho-4-(cytidine 5'-diphospho)-2-C-methyl-D-erythritol + ADP + H+  (cytosol)
   Genes: fig_6666666_879901_peg_3715

7. 2-C-methyl-D-erythritol 2,4-cyclodiphosphate synthase, EC 4.6.1.12
   2-phospho-4-(cytidine 5'-diphospho)-2-C-methyl-D-erythritol -> 2-C-methyl-D-erythritol 2,4-cyclodiphosphate + CMP  (cytosol)
   Genes: fig_6666666_879901_peg_2723

8. Pyridoxine 5'-phosphate synthase
   1-deoxy-D-xylulose 5-phosphate + Nicotinamide adenine dinucleotide + O-Phospho-4-hydroxy-L-threonine -> CO2 + H+ + 2 H2O + Nicotinamide adenine dinucleotide - reduced + Pyridoxine 5'-phosphate + Phosphate  (cytosol)
   Genes: fig_6666666_879901_peg_1818 and fig_6666666_879901_peg_2442

9. Pyridoxine 5'-phosphate oxidase, EC 1.4.3.5
   O2 + Pyridoxine 5'-phosphate -> Hydrogen peroxide + Pyridoxal 5'-phosphate  (cytosol)
   Genes: fig_6666666_879901_peg_1997 or fig_6666666_879901_peg_229

10. D-alanine transaminase
   D-Alanine + Pyridoxal 5'-phosphate -> Pyridoxamine 5'-phosphate + Pyruvate  (cytosol)
   Genes: fig_6666666_879901_peg_2740

11. Pyridoxamine 5'-phosphate oxidase, EC 1.4.3.5
   H2O + O2 + Pyridoxamine 5'-phosphate -> Hydrogen peroxide + Ammonium + Pyridoxal 5'-phosphate  (cytosol)
   Genes: fig_6666666_879901_peg_1997 or fig_6666666_879901_peg_229

12. Alanine transaminase
   L-Alanine + Pyridoxal 5'-phosphate -> Pyridoxamine 5'-phosphate + Pyruvate  (cytosol)
   Genes: fig_6666666_879901_peg_2740

13. Pyridoxal 5-phosphate phosphatase, EC 3.1.3.74
   H2O + Pyridoxal 5'-phosphate -> Phosphate + Pyridoxal  (cytosol)
   Genes: fig_6666666_879901_peg_3540

14. Pyridoxal kinase, EC 2.7.1.35
   ATP + Pyridoxal -> ADP + H+ + Pyridoxal 5'-phosphate  (cytosol)

15. Thiazole phosphate synthesis
   ATP + L-Cysteine + 1-deoxy-D-xylulose 5-phosphate + L-Tyrosine -> 4-Methyl-5-(2-phosphoethyl)-thiazole + L-Alanine + AMP + CO2 + H+ + H2O + Diphosphate + 4-Hydroxy-benzyl alcohol  (cytosol)
   Genes: fig_6666666_879901_peg_1123 or fig_6666666_879901_peg_1441 or fig_6666666_879901_peg_2232 or fig_6666666_879901_peg_2757 or (fig_6666666_879901_peg_1123 and fig_6666666_879901_peg_1412) or (fig_6666666_879901_peg_1412 and fig_6666666_879901_peg_3708) or (fig_6666666_879901_peg_1123 and fig_6666666_879901_peg_1412 and fig_6666666_879901_peg_3708) or (fig_6666666_879901_peg_1705 and fig_6666666_879901_peg_2161 and fig_6666666_879901_peg_514 and fig_6666666_879901_peg_665)

16. Thiamine-phosphate diphosphorylase, EC 2.5.1.3
   2-Methyl-4-amino-5-hydroxymethylpyrimidine diphosphate + 4-Methyl-5-(2-phosphoethyl)-thiazole + H+ -> Diphosphate + Thiamin monophosphate  (cytosol)
   Genes: fig_6666666_879901_peg_3190

17. Thiamine-phosphate kinase, EC 2.7.4.16
   ATP + Thiamin monophosphate -> ADP + Thiamine diphosphate  (cytosol)
   Genes: fig_6666666_879901_peg_1123 or fig_6666666_879901_peg_2757

18. Thiamin pyrophosphatase, EC 3.6.1.15
   H2O + Thiamine diphosphate -> H+ + Phosphate + Thiamin monophosphate  (cytosol)
   Genes: fig_6666666_879901_peg_3586

19. Thiazole phosphate synthesis
   ATP + Dehydroglycine + 1-deoxy-D-xylulose 5-phosphate + H+ + IscS with bound sulfur + Nicotinamide adenine dinucleotide phosphate - reduced -> 4-Methyl-5-(2-phosphoethyl)-thiazole + AMP + CO2 + 2 H2O + IscS sulfur acceptor protein + Nicotinamide adenine dinucleotide phosphate + Diphosphate  (cytosol)
   Genes: fig_6666666_879901_peg_3190 or (fig_6666666_879901_peg_1123 and fig_6666666_879901_peg_1412) or (fig_6666666_879901_peg_1412 and fig_6666666_879901_peg_3708) or (fig_6666666_879901_peg_3028 and fig_6666666_879901_peg_3190) or (fig_6666666_879901_peg_1123 and fig_6666666_879901_peg_1412 and fig_6666666_879901_peg_3708)

20. ISC Cysteine desulfuration
   L-Cysteine + IscS sulfur acceptor protein -> L-Alanine + IscS with bound sulfur  (cytosol)
   Genes: fig_6666666_879901_peg_1412

21. ISC [2Fe-2S] regeneration
   [2Fe-1S] desulfurated iron-sulfur cluster + IscS with bound sulfur + IscU scaffold protein -> 4 H+ + IscS sulfur acceptor protein + IscU with bound [2Fe-2S] cluster  (cytosol)
   Genes: fig_6666666_879901_peg_1412

22. ISC [2Fe-2S] Synthesis II
   Flavin adenine dinucleotide reduced + 2 Fe2+ + 2 IscS with bound sulfur + IscU with bound [2Fe-2S] cluster -> Flavin adenine dinucleotide oxidized + 6 H+ + 2 IscS sulfur acceptor protein + IscU with two bound [2Fe-2S] clusters  (cytosol)
   Genes: fig_6666666_879901_peg_1412

23. ISC [4Fe-4S] Reduction
   Flavin adenine dinucleotide reduced + 2 H+ + IscU with two bound [2Fe-2S] clusters -> Flavin adenine dinucleotide oxidized + IscU with bound [4Fe-4S] cluster  (cytosol)

24. ISC [4Fe-4S] Transfer
   4 H+ + IscU with bound [4Fe-4S] cluster -> [4Fe-4S] iron-sulfur cluster + IscU scaffold protein  (cytosol)
   Genes: fig_6666666_879901_peg_1413

25. Lipoate synthase
   [4Fe-4S] iron-sulfur cluster + 2 S-Adenosyl-L-methionine + H+ + Nicotinamide adenine dinucleotide + Octanoate (protein bound) -> [2Fe-2S] iron-sulfur cluster + 2 5'-Deoxyadenosine + 2 Fe2+ + Lipoate (protein bound) + 2 L-Methionine + Nicotinamide adenine dinucleotide - reduced  (cytosol)
   Genes: fig_6666666_879901_peg_126

26. Biotin synthase
   [2Fe-2S] iron-sulfur cluster + S-Adenosyl-L-methionine + Dethiobiotin -> [2Fe-1S] desulfurated iron-sulfur cluster + Biotin + 5'-Deoxyadenosine + H+ + L-Methionine  (cytosol)
   Genes: fig_6666666_879901_peg_2324

27. SUF [2Fe-2S] regeneration
   [2Fe-1S] desulfurated iron-sulfur cluster + ATP + H2O + SufBCD scaffold complex + SufSE with bound sulfur -> ADP + 5 H+ + Phosphate + SufBCD with bound [2Fe-2S] cluster + SufSE sulfur acceptor complex  (cytosol)
   Genes: (fig_6666666_879901_peg_214 and fig_6666666_879901_peg_2549 and fig_6666666_879901_peg_2550) or (fig_6666666_879901_peg_214 and fig_6666666_879901_peg_2548 and fig_6666666_879901_peg_2549 and fig_6666666_879901_peg_2550) or (fig_6666666_879901_peg_214 and fig_6666666_879901_peg_2549 and fig_6666666_879901_peg_2550 and fig_6666666_879901_peg_2551) or (fig_6666666_879901_peg_214 and fig_6666666_879901_peg_2548 and fig_6666666_879901_peg_2549 and fig_6666666_879901_peg_2550 and fig_6666666_879901_peg_2551)

28. SUF [2Fe-2S] Synthesis II
   ATP + Flavin adenine dinucleotide reduced + 2 Fe2+ + H2O + SufBCD with bound [2Fe-2S] cluster + 2 SufSE with bound sulfur -> ADP + Flavin adenine dinucleotide oxidized + 7 H+ + Phosphate + SufBCD with two bound [2Fe-2S] clusters + 2 SufSE sulfur acceptor complex  (cytosol)
   Genes: (fig_6666666_879901_peg_214 and fig_6666666_879901_peg_2549 and fig_6666666_879901_peg_2550) or (fig_6666666_879901_peg_214 and fig_6666666_879901_peg_2548 and fig_6666666_879901_peg_2549 and fig_6666666_879901_peg_2550) or (fig_6666666_879901_peg_214 and fig_6666666_879901_peg_2549 and fig_6666666_879901_peg_2550 and fig_6666666_879901_peg_2551) or (fig_6666666_879901_peg_214 and fig_6666666_879901_peg_2548 and fig_6666666_879901_peg_2549 and fig_6666666_879901_peg_2550 and fig_6666666_879901_peg_2551)

29. SUF [4Fe-4S] Reduction
   Flavin adenine dinucleotide reduced + 2 H+ + SufBCD with two bound [2Fe-2S] clusters -> Flavin adenine dinucleotide oxidized + SufBCD with bound [4Fe-4S] cluster  (cytosol)
   Genes: (fig_6666666_879901_peg_2549 and fig_6666666_879901_peg_2550) or (fig_6666666_879901_peg_2548 and fig_6666666_879901_peg_2549 and fig_6666666_879901_peg_2550)

30. SUF [4Fe-4S] Transfer
   4 H+ + SufBCD with bound [4Fe-4S] cluster -> [4Fe-4S] iron-sulfur cluster + SufBCD scaffold complex  (cytosol)
   Genes: fig_6666666_879901_peg_2548 and fig_6666666_879901_peg_2549 and fig_6666666_879901_peg_2550

31. SUF Cysteine desulfuration
   L-Cysteine + SufSE sulfur acceptor complex -> L-Alanine + SufSE with bound sulfur  (cytosol)
   Genes: fig_6666666_879901_peg_214 or (fig_6666666_879901_peg_214 and fig_6666666_879901_peg_2551)

32. SUF [2Fe-2S] Transfer
   4 H+ + SufBCD with bound [2Fe-2S] cluster -> [2Fe-2S] iron-sulfur cluster + SufBCD scaffold complex  (cytosol)
   Genes: fig_6666666_879901_peg_2548 and fig_6666666_879901_peg_2549 and fig_6666666_879901_peg_2550

33. Biotin synthase, EC 2.8.1.6
   Dethiobiotin + 2 Sulfur <-> Biotin + Hydrogen sulfide  (cytosol)

34. 5'-deoxyadenosine nuclosidase
   5'-Deoxyadenosine + H2O -> 5'-deoxyribose + Adenine  (cytosol)
   Genes: fig_6666666_879901_peg_1304

35. Ferrochelatase, EC 4.99.1.1
   Fe2+ + Protoporphyrin -> 2 H+ + Protoheme  (cytosol)
   Genes: fig_6666666_879901_peg_1781

36. Heme O synthase, EC 2.5.1.-
   Farnesyl diphosphate + H2O + Protoheme -> Heme O + Diphosphate  (cytosol)
   Genes: fig_6666666_879901_peg_2221 or fig_6666666_879901_peg_310

37. Sirohydrochlorin ferrochelatase, EC 4.99.1.4
   Fe2+ + Sirohydrochlorin -> 3 H+ + Siroheme  (cytosol)
   Genes: fig_6666666_879901_peg_2119 or fig_6666666_879901_peg_60

38. ISC [2Fe-2S] Transfer
   4 H+ + IscU with bound [2Fe-2S] cluster -> [2Fe-2S] iron-sulfur cluster + IscU scaffold protein  (cytosol)
   Genes: fig_6666666_879901_peg_1413

39. MoaD sulfuration (nadh, assumed)
   IscS with bound sulfur + MoaD Protein with bound AMP + Nicotinamide adenine dinucleotide - reduced -> AMP + IscS sulfur acceptor protein + MoaD Protein with thiocarboxylate + Nicotinamide adenine dinucleotide  (cytosol)
   Genes: fig_6666666_879901_peg_1412

40. Molybdopterin synthase
   Cyclic pyranopterin monophosphate + Cu2+ + 2 MoaD Protein with thiocarboxylate -> 5 H+ + 2 MoaD Protein with carboxylate + Molybdopterin  (cytosol)
   Genes: fig_6666666_879901_peg_1029

41. Molybdopterin synthase sulfurylase
   ATP + H+ + MoaD Protein with carboxylate -> MoaD Protein with bound AMP + Diphosphate  (cytosol)
   Genes: fig_6666666_879901_peg_1441 or fig_6666666_879901_peg_3708

42. Molybdopterin adenylyltransferase, EC 2.7.7.75
   ATP + H+ + Molybdopterin -> Adenylated molybdopterin + Diphosphate  (cytosol)
   Genes: fig_6666666_879901_peg_234

43. Bis-molybdenum cofactor synthase
   Molybdenum cofactor + Adenylated molybdopterin -> AMP + Bis-molybdenum cofactor + Cu2+  (cytosol)
   Genes: fig_6666666_879901_peg_235

44. Bis-molybdopterin guanine dinucleotide synthase (single GDP)
   Bis-molybdenum cofactor + GTP + H+ -> Bis-molybdopterin mono-guanine dinucleotide + Diphosphate  (cytosol)
   Genes: fig_6666666_879901_peg_1033 or (fig_6666666_879901_peg_1032 and fig_6666666_879901_peg_1033)

45. Bis-molybdopterin guanine dinucleotide synthase
   Bis-molybdopterin mono-guanine dinucleotide + GTP + H+ -> Bis-molybdopterin guanine dinucleotide + Diphosphate  (cytosol)
   Genes: fig_6666666_879901_peg_1033 or (fig_6666666_879901_peg_1032 and fig_6666666_879901_peg_1033)

46. Molybdenum cofactor synthase
   2 H+ + Molybdate + Adenylated molybdopterin -> AMP + Cu2+ + H2O + Molybdenum cofactor  (cytosol)
   Genes: fig_6666666_879901_peg_235

47. Dihydrofolate synthase, EC 6.3.2.17
   ATP + Dihydropteroate + L-Glutamate -> ADP + 7,8-Dihydrofolate + H+ + Phosphate  (cytosol)
   Genes: fig_6666666_879901_peg_81

48. Dihydrofolate reductase, EC 1.5.1.3
   7,8-Dihydrofolate + H+ + Nicotinamide adenine dinucleotide phosphate - reduced <-> Nicotinamide adenine dinucleotide phosphate + 5,6,7,8-Tetrahydrofolate  (cytosol)
   Genes: fig_6666666_879901_peg_1604 or fig_6666666_879901_peg_1751

49. Gamma-glutamylcysteine synthetase, EC 6.3.2.2
   ATP + L-Cysteine + L-Glutamate -> ADP + Gamma-L-Glutamyl-L-cysteine + H+ + Phosphate  (cytosol)
   Genes: fig_6666666_879901_peg_2971

50. Glutathione synthetase, EC 6.3.2.3
   ATP + Gamma-L-Glutamyl-L-cysteine + Glycine -> ADP + Reduced glutathione + H+ + Phosphate  (cytosol)
   Genes: fig_6666666_879901_peg_748

51. Formaldehyde glutathione ligase (spontaneous), EC 4.4.1.22
   Formaldehyde + Reduced glutathione <-> Hydroxymethylglutathione  (cytosol)
   Genes: none (spontaneous)

52. Formaldehyde dehydrogenase, EC 1.1.1, 1.1.1.284
   Hydroxymethylglutathione + Nicotinamide adenine dinucleotide <-> S-Formylglutathione + H+ + Nicotinamide adenine dinucleotide - reduced  (cytosol)
   Genes: fig_6666666_879901_peg_428

53. S-Formylglutathione hydralase, EC 3.1.2.12
   S-Formylglutathione + H2O -> Formate + Reduced glutathione + H+  (cytosol)
   Genes: fig_6666666_879901_peg_429

54. Glutathione oxidoreductase, EC 1.8.1.7
   Oxidized glutathione + H+ + Nicotinamide adenine dinucleotide phosphate - reduced <-> 2 Reduced glutathione + Nicotinamide adenine dinucleotide phosphate  (cytosol)
   Genes: fig_6666666_879901_peg_198

55. Glutamyl-tRNA synthetase, EC 6.1.1.24
   ATP + L-Glutamate + TRNA (Glu) -> AMP + L-Glutamyl-tRNA(Glu) + Diphosphate  (cytosol)
   Genes: fig_6666666_879901_peg_3172 or fig_6666666_879901_peg_3512

56. Glutamyl-tRNA reductase, EC 1.2.1.70
   L-Glutamyl-tRNA(Glu) + H+ + Nicotinamide adenine dinucleotide phosphate - reduced -> L-Glutamate 1-semialdehyde + Nicotinamide adenine dinucleotide phosphate + TRNA (Glu)  (cytosol)
   Genes: fig_6666666_879901_peg_3712

57. Glutamate-1-semialdehyde aminotransferase, EC 5.4.3.8
   L-Glutamate 1-semialdehyde <-> 5-Amino-4-oxopentanoate  (cytosol)
   Genes: fig_6666666_879901_peg_696

58. Porphobilinogen synthase, EC 4.2.1.24
   2 5-Amino-4-oxopentanoate -> H+ + 2 H2O + Porphobilinogen  (cytosol)
   Genes: fig_6666666_879901_peg_1756

59. Hydroxymethylbilane synthase, EC 4.3.1.8
   H2O + 4 Porphobilinogen -> Hydroxymethylbilane + 4 Ammonium  (cytosol)
   Genes: fig_6666666_879901_peg_3062

60. Uroporphyrinogen-III synthase, EC 4.2.1.75
   Hydroxymethylbilane -> H2O + Uroporphyrinogen III  (cytosol)
   Genes: fig_6666666_879901_peg_3063

61. Uroporphyrinogen methyltransferase, EC 2.1.1.107
   2 S-Adenosyl-L-methionine + Uroporphyrinogen III -> 2 S-Adenosyl-L-homocysteine + Dihydrosirohydrochlorin + H+  (cytosol)
   Genes: fig_6666666_879901_peg_2119 or fig_6666666_879901_peg_3064 or fig_6666666_879901_peg_60

62. Sirohydrochlorin dehydrogenase (NAD), EC 1.3.1.76
   Dihydrosirohydrochlorin + Nicotinamide adenine dinucleotide -> H+ + Nicotinamide adenine dinucleotide - reduced + Sirohydrochlorin  (cytosol)
   Genes: fig_6666666_879901_peg_2119 or fig_6666666_879901_peg_60

63. Uroporphyrinogen decarboxylase (uroporphyrinogen III), EC 4.1.1.37
   4 H+ + Uroporphyrinogen III -> 4 CO2 + Coproporphyrinogen III  (cytosol)
   Genes: fig_6666666_879901_peg_2989

64. Coproporphyrinogen oxidase (O2 required), EC 1.3.3.3
   Coproporphyrinogen III + 2 H+ + O2 -> 2 CO2 + 2 H2O + Protoporphyrinogen IX  (cytosol)
   Genes: fig_6666666_879901_peg_1428

65. Protoporphyrinogen oxidase (aerobic), EC 1.3.3.4
   1.5 O2 + Protoporphyrinogen IX -> 3 H2O + Protoporphyrin  (cytosol)
   Genes: fig_6666666_879901_peg_3710 or fig_6666666_879901_peg_693

66. Oxygen Independent coproporphyrinogen-III oxidase, EC 1.3.99.22
   2 S-Adenosyl-L-methionine + Coproporphyrinogen III -> 2 CO2 + 2 5'-Deoxyadenosine + 2 L-Methionine + Protoporphyrinogen IX  (cytosol)
   Genes: fig_6666666_879901_peg_700

67. O-Phospho-4-hydroxy-L-threonine:2-oxoglutarate aminotransferase, EC 2.6.1.52
   L-Glutamate + 2-Oxo-3-hydroxy-4-phosphobutanoate <-> 2-Oxoglutarate + O-Phospho-4-hydroxy-L-threonine  (cytosol)
   Genes: fig_6666666_879901_peg_2908

68. 4-Hydroxy-L-threonine synthase, EC 4.2.3.1
   H2O + O-Phospho-4-hydroxy-L-threonine -> 4-Hydroxy-L-threonine + Phosphate  (cytosol)
   Genes: fig_6666666_879901_peg_2257

69. S-adenosylmethione:2-demethylmenaquinone methyltransferase
   2-Demethylmenaquinone 8 + S-Adenosyl-L-methionine -> S-Adenosyl-L-homocysteine + H+ + Menaquinone 8  (cytosol)
   Genes: fig_6666666_879901_peg_1078 or fig_6666666_879901_peg_1764 or fig_6666666_879901_peg_389

70. L-aspartate oxidase
   L-Aspartate + Menaquinone 8 -> H+ + Iminoaspartate + Menaquinol 8  (cytosol)
   Genes: fig_6666666_879901_peg_949

71. Quinolinate synthase, EC 2.5.1.72
   Dihydroxyacetone phosphate + Iminoaspartate -> 2 H2O + Phosphate + Quinolinate  (cytosol)
   Genes: fig_6666666_879901_peg_2534

72. Nicotinate-nucleotide diphosphorylase (carboxylating), EC 2.4.2.19
   2 H+ + 5-Phospho-alpha-D-ribose 1-diphosphate + Quinolinate -> CO2 + Nicotinate D-ribonucleotide + Diphosphate  (cytosol)
   Genes: fig_6666666_879901_peg_2771

73. 4-amino-2-methyl-5-phosphomethylpyrimidine synthetase
   5-amino-1-(5-phospho-D-ribosyl)imidazole + H2O -> 4-Amino-2-methyl-5-phosphomethylpyrimidine + 2 Formate + 4 H+  (cytosol)
   Genes: fig_6666666_879901_peg_2247

74. Phosphomethylpyrimidine kinase, EC 2.7.4.7
   4-Amino-2-methyl-5-phosphomethylpyrimidine + ATP -> 2-Methyl-4-amino-5-hydroxymethylpyrimidine diphosphate + ADP  (cytosol)
   Genes: fig_6666666_879901_peg_3047 or fig_6666666_879901_peg_694

75. 2-Methyl-4-amino-5-hydroxymethylpyrimidine diphosphatase
   2-Methyl-4-amino-5-hydroxymethylpyrimidine diphosphate + H2O -> 4-Amino-2-methyl-5-phosphomethylpyrimidine + H+ + Phosphate  (cytosol)
   Genes: fig_6666666_879901_peg_3586

76. 4-amino-2-methyl-5-phosphomethylpyrimidine synthetase
   5-amino-1-(5-phospho-D-ribosyl)imidazole + H2O + Nicotinamide adenine dinucleotide -> 4-Amino-2-methyl-5-phosphomethylpyrimidine + 2 Formate + 3 H+ + Nicotinamide adenine dinucleotide - reduced  (cytosol)
   Genes: fig_6666666_879901_peg_2247

77. 5-amino-6-(5-phosphoribosylamino)uracil reductase, EC 1.1.1.193
   5-Amino-6-(5'-phosphoribosylamino)uracil + H+ + Nicotinamide adenine dinucleotide phosphate - reduced -> 5-Amino-6-(5'-phosphoribitylamino)uracil + Nicotinamide adenine dinucleotide phosphate  (cytosol)
   Genes: fig_6666666_879901_peg_2753 or fig_6666666_879901_peg_2947

78. Pyrimidine phosphatase, EC 3.1.3.-
   5-Amino-6-(5'-phosphoribitylamino)uracil + H2O -> 4-(1-D-Ribitylamino)-5-aminouracil + Phosphate  (cytosol)
   Genes: fig_6666666_879901_peg_2947

79. Riboflavin synthase, EC 2.5.1.78
   4-(1-D-Ribitylamino)-5-aminouracil + 3,4-dihydroxy-2-butanone 4-phosphate -> 6,7-Dimethyl-8-(1-D-ribityl)lumazine + 2 H2O + Phosphate  (cytosol)
   Genes: fig_6666666_879901_peg_1048 or fig_6666666_879901_peg_2755 or fig_6666666_879901_peg_2947

80. Riboflavin synthase, EC 2.5.1.9
   2 6,7-Dimethyl-8-(1-D-ribityl)lumazine -> 4-(1-D-Ribitylamino)-5-aminouracil + Riboflavin  (cytosol)
   Genes: fig_6666666_879901_peg_2947

81. Flavin reductase, EC 1.5.1.41
   H+ + Nicotinamide adenine dinucleotide phosphate - reduced + Riboflavin -> Nicotinamide adenine dinucleotide phosphate + Reduced riboflavin  (cytosol)
   Genes: fig_6666666_879901_peg_1750

82. Flavin reductase (NAD), EC 1.5.1.41
   H+ + Nicotinamide adenine dinucleotide - reduced + Riboflavin -> Nicotinamide adenine dinucleotide + Reduced riboflavin  (cytosol)
   Genes: fig_6666666_879901_peg_1750

83. Riboflavin kinase, EC 2.7.1.26
   ATP + Riboflavin -> ADP + FMN + H+  (cytosol)
   Genes: fig_6666666_879901_peg_339 or fig_6666666_879901_peg_549

84. FMN adenylyltransferase, EC 2.7.7.2
   ATP + FMN + H+ -> Flavin adenine dinucleotide oxidized + Diphosphate  (cytosol)
   Genes: fig_6666666_879901_peg_549

85. FMN reductase, EC 1.5.1.42
   FMN + H+ + Nicotinamide adenine dinucleotide - reduced -> Reduced FMN + Nicotinamide adenine dinucleotide  (cytosol)
   Genes: fig_6666666_879901_peg_1750 or fig_6666666_879901_peg_434

86. FMN reductase, EC 1.5.1.39
   FMN + H+ + Nicotinamide adenine dinucleotide phosphate - reduced -> Reduced FMN + Nicotinamide adenine dinucleotide phosphate  (cytosol)
   Genes: fig_6666666_879901_peg_1750

87. Aspartate 1-decarboxylase, EC 4.1.1.15
   L-Aspartate + H+ -> Beta-Alanine + CO2  (cytosol)
   Genes: fig_6666666_879901_peg_2059 or fig_6666666_879901_peg_3163

88. Pantothenate synthase, EC 6.3.2.1
   Beta-Alanine + ATP + (R)-Pantoate -> AMP + H+ + (R)-Pantothenate + Diphosphate  (cytosol)
   Genes: fig_6666666_879901_peg_3164

89. Pantothenate kinase, EC 2.7.1.33
   ATP + (R)-Pantothenate -> D-4'-Phosphopantothenate + ADP + H+  (cytosol)
   Genes: fig_6666666_879901_peg_651

90. Phosphopantothenate-cysteine ligase, EC 6.3.2.5
   D-4'-Phosphopantothenate + CTP + L-Cysteine -> N-((R)-4-Phosphopantothenoyl)-L-cysteine + CMP + H+ + Diphosphate  (cytosol)
   Genes: fig_6666666_879901_peg_2287

91. Phosphopantothenoylcysteine decarboxylase, EC 4.1.1.36
   N-((R)-4-Phosphopantothenoyl)-L-cysteine + H+ -> CO2 + Pantetheine 4'-phosphate  (cytosol)
   Genes: fig_6666666_879901_peg_2287

92. Pantetheine-phosphate adenylyltransferase, EC 2.7.7.3
   ATP + H+ + Pantetheine 4'-phosphate -> Dephospho-CoA + Diphosphate  (cytosol)
   Genes: fig_6666666_879901_peg_3304

93. Dephospho-CoA kinase, EC 2.7.1.24
   ATP + Dephospho-CoA -> ADP + Coenzyme A + H+  (cytosol)
   Genes: fig_6666666_879901_peg_277

94. L-aspartate oxidase
   L-Aspartate + Ubiquinone-8 -> H+ + Iminoaspartate + Ubiquinol-8  (cytosol)
   Genes: fig_6666666_879901_peg_949

95. L-aspartate oxidase, EC 1.5.99
   L-Aspartate + Fumarate -> H+ + Iminoaspartate + Succinate  (cytosol)
   Genes: fig_6666666_879901_peg_949

96. L-aspartate oxidase, EC 1.4.3.16
   L-Aspartate + O2 -> H+ + Hydrogen peroxide + Iminoaspartate  (cytosol)
   Genes: fig_6666666_879901_peg_949

97. Biotin synthase (ala-L producing)
   L-Cysteine + Dethiobiotin -> L-Alanine + Biotin + 2 H+  (cytosol)
   Genes: fig_6666666_879901_peg_2324

98. Biotin synthase, EC 2.8.1.6
   S-Adenosyl-L-methionine + Dethiobiotin + Sulfur -> Biotin + 5'-Deoxyadenosine + H+ + L-Methionine  (cytosol)
   Genes: fig_6666666_879901_peg_2324

99. Cobinamide adenyltransferase, EC 2.5.1.17
   ATP + Cobinamide + H+ <-> Adenosyl cobinamide + Inorganic triphosphate  (cytosol)
   Genes: fig_6666666_879901_peg_455

100. Cob(I)alamin adenosyltransferase, EC 2.5.1.17
   ATP + Cob(I)alamin + H+ <-> Adenosylcobalamin + Inorganic triphosphate  (cytosol)
   Genes: fig_6666666_879901_peg_455

101. Cobinamide adenyltransferase
   ATP + Cobinamide + H2O -> Adenosyl cobinamide + Phosphate + Diphosphate  (cytosol)
   Genes: fig_6666666_879901_peg_455

102. Cob(I)alamin adenosyltransferase, EC 2.5.1.17
   ATP + Cob(I)alamin + H2O -> Adenosylcobalamin + Phosphate + Diphosphate  (cytosol)
   Genes: fig_6666666_879901_peg_455

103. Chorismate pyruvate lyase, EC 4.1.3.40
   Chorismate -> 4-Hydroxybenzoate + Pyruvate  (cytosol)
   Genes: fig_6666666_879901_peg_2391

104. Hydroxybenzoate octaprenyltransferase, EC 2.5.1.39
   4-Hydroxybenzoate + All-trans-Octaprenyl diphosphate -> 3-Octaprenyl-4-hydroxybenzoate + Diphosphate  (cytosol)
   Genes: fig_6666666_879901_peg_2392

105. Octaprenyl-hydroxybenzoate decarboxylase, EC 4.1.1.98
   3-Octaprenyl-4-hydroxybenzoate + H+ -> 2-Octaprenylphenol + CO2  (cytosol)
   Genes: fig_6666666_879901_peg_1749

106. 2-Octaprenylphenol hydroxylase
   2-Octaprenylphenol + 0.5 O2 -> 2-Octaprenyl-6-hydroxyphenol  (cytosol)
   Genes: fig_6666666_879901_peg_1762

107. Cyclic pyranopterin monophosphate synthase, EC 4.1.99.18
   GTP + H2O -> Cyclic pyranopterin monophosphate + Diphosphate  (cytosol)
   Genes: fig_6666666_879901_peg_1028 or fig_6666666_879901_peg_1030

108. 3,4-Dihydroxy-2-butanone-4-phosphate synthase, EC 4.1.99.12
   D-Ribulose 5-phosphate -> 3,4-dihydroxy-2-butanone 4-phosphate + Formate + H+  (cytosol)
   Genes: fig_6666666_879901_peg_2754 or fig_6666666_879901_peg_3985

109. 2,3-dihydroxybenzoylserine hydrolase
   2,3-dihydroxybenzoylserine + H2O -> 2,3-Dihydroxybenzoate + L-Serine  (cytosol)

110. 2,3-dihydroxybenzoate adenylate synthase, EC 2.7.7.58
   2,3-Dihydroxybenzoate + ATP + H+ -> (2,3-Dihydroxybenzoyl)adenylate + Diphosphate  (cytosol)
   Genes: fig_6666666_879901_peg_293

111. Enterochelin synthase
   3 (2,3-Dihydroxybenzoyl)adenylate + 3 L-seryl-AMP -> 6 AMP + Enterochelin + 9 H+  (cytosol)
   Genes: fig_6666666_879901_peg_2080

112. Enterochelin synthase
   3 (2,3-Dihydroxybenzoyl)adenylate + 3 L-seryl-AMP -> 6 AMP + Enterochelin + 6 H+  (cytosol)
   Genes: fig_6666666_879901_peg_2080

113. (L-seryl)adenylate synthase
   ATP + H+ + L-Serine <-> Diphosphate + L-seryl-AMP  (cytosol)
   Genes: fig_6666666_879901_peg_2079

114. 1-hydroxy-2-methyl-2-(E)-butenyl 4-diphosphate reductase (dmpp), EC 1.17.1.2
   H+ + 1-hydroxy-2-methyl-2-(E)-butenyl 4-diphosphate + Nicotinamide adenine dinucleotide - reduced -> Dimethylallyl diphosphate + H2O + Nicotinamide adenine dinucleotide  (cytosol)
   Genes: fig_6666666_879901_peg_283

115. Dimethylallyltranstransferase, EC 2.5.1.1
   Dimethylallyl diphosphate + Isopentenyl diphosphate -> Geranyl diphosphate + Diphosphate  (cytosol)
   Genes: fig_6666666_879901_peg_2982

116. Geranyltranstransferase, EC 2.5.1.10
   Geranyl diphosphate + Isopentenyl diphosphate -> Farnesyl diphosphate + Diphosphate  (cytosol)
   Genes: fig_6666666_879901_peg_2982

117. Octaprenyl pyrophosphate synthase, EC 2.5.1.90
   Farnesyl diphosphate + 5 Isopentenyl diphosphate -> All-trans-Octaprenyl diphosphate + 5 Diphosphate  (cytosol)
   Genes: fig_6666666_879901_peg_556

118. 1,4-dihydroxy-2-naphthoate octaprenyltransferase, EC 2.5.1.74
   1,4-Dihydroxy-2-naphthoate + H+ + All-trans-Octaprenyl diphosphate -> 2-Demethylmenaquinol 8 + CO2 + Diphosphate  (cytosol)
   Genes: fig_6666666_879901_peg_2342

119. S-adenosylmethione:2-demthylmenaquinole methyltransferase (menaquinone 8), EC 2.1.1.163
   2-Demethylmenaquinol 8 + S-Adenosyl-L-methionine -> S-Adenosyl-L-homocysteine + H+ + Menaquinol 8  (cytosol)
   Genes: fig_6666666_879901_peg_1764

120. Undecaprenyl diphosphate synthase, EC 2.5.1, 2.5.1.31, 2.5.1.
   Farnesyl diphosphate + 8 Isopentenyl diphosphate -> 8 Diphosphate + Undecaprenyl diphosphate  (cytosol)
   Genes: fig_6666666_879901_peg_1733

121. Isopentenyl-diphosphate D-isomerase, EC 5.3.3.2
   Isopentenyl diphosphate <-> Dimethylallyl diphosphate  (cytosol)
   Genes: fig_6666666_879901_peg_1393

122. Erythrose 4-phosphate dehydrogenase, EC 1.2.1.72
   D-Erythrose 4-phosphate + H2O + Nicotinamide adenine dinucleotide <-> 4-Phospho-D-erythronate + 2 H+ + Nicotinamide adenine dinucleotide - reduced  (cytosol)
   Genes: fig_6666666_879901_peg_1837 or fig_6666666_879901_peg_2894

123. Erythronate 4-phosphate (4per) dehydrogenase, EC 1.1.1.290
   4-Phospho-D-erythronate + Nicotinamide adenine dinucleotide <-> H+ + Nicotinamide adenine dinucleotide - reduced + 2-Oxo-3-hydroxy-4-phosphobutanoate  (cytosol)
   Genes: fig_6666666_879901_peg_1989

124. FAD reductase, EC 1.5.1.45
   Flavin adenine dinucleotide oxidized + H+ + Nicotinamide adenine dinucleotide - reduced -> Flavin adenine dinucleotide reduced + Nicotinamide adenine dinucleotide  (cytosol)
   Genes: fig_6666666_879901_peg_1750 or fig_6666666_879901_peg_3191

125. Fe(III) reduction
   Flavin adenine dinucleotide reduced + 2 Fe3+ -> Flavin adenine dinucleotide oxidized + 2 Fe2+ + 2 H+  (cytosol)
   Genes: fig_6666666_879901_peg_1750

126. Glutathione hydralase (periplasmic), EC 3.4.19, 3.4.19.13
   Reduced glutathione + H2O -> Cys-Gly + L-Glutamate  (periplasm)
   Genes: fig_6666666_879901_peg_515

127. GTP cyclohydrolase I, EC 3.5.4.16
   GTP + H2O -> 2-Amino-4-hydroxy-6-(erythro-1,2,3-trihydroxypropyl)dihydropteridine triphosphate + Formate + H+  (cytosol)
   Genes: fig_6666666_879901_peg_1692 or fig_6666666_879901_peg_2327

128. Dihydroneopterin triphosphate pyrophosphatase, EC 3.6.1.67
   2-Amino-4-hydroxy-6-(erythro-1,2,3-trihydroxypropyl)dihydropteridine triphosphate + H2O -> Dihydroneopterin monophosphate + H+ + Diphosphate  (cytosol)
   Genes: fig_6666666_879901_peg_1221 or fig_6666666_879901_peg_1611 or fig_6666666_879901_peg_1949 or fig_6666666_879901_peg_2428 or fig_6666666_879901_peg_2794

129. Dihydroneopterin monophosphate dephosphorylase, EC 3.6.1.-
   Dihydroneopterin monophosphate + H2O -> Dihydroneopterin + Phosphate  (cytosol)
   Genes: fig_6666666_879901_peg_1221 or fig_6666666_879901_peg_1611 or fig_6666666_879901_peg_2428 or fig_6666666_879901_peg_2794

130. GTP diphosphokinase, EC 2.7.6.5
   ATP + GTP -> AMP + Guanosine 3'-diphosphate 5'-triphosphate + H+  (cytosol)
   Genes: fig_6666666_879901_peg_2447

131. Guanosine-5'-triphosphate,3'-diphosphate diphosphatase, EC 3.6.1.40
   Guanosine 3'-diphosphate 5'-triphosphate + H2O -> H+ + Phosphate + Guanosine 3',5'-bis(diphosphate)  (cytosol)
   Genes: fig_6666666_879901_peg_1747

132. Guanosine-3',5'-bis(diphosphate) 3'-diphosphatase, EC 3.1.7.2
   H2O + Guanosine 3',5'-bis(diphosphate) -> GDP + Diphosphate  (cytosol)
   Genes: fig_6666666_879901_peg_3952

133. Hydroxyethylthiazole kinase, EC 2.7.1.50
   4-Methyl-5-(2-hydroxyethyl)-thiazole + ATP -> 4-Methyl-5-(2-phosphoethyl)-thiazole + ADP + H+  (cytosol)
   Genes: fig_6666666_879901_peg_3191

134. Hydroxymethylpyrimidine kinase (ATP), EC 2.7.1.49
   4-Amino-5-hydroxymethyl-2-methylpyrimidine + ATP -> 4-Amino-2-methyl-5-phosphomethylpyrimidine + ADP + H+  (cytosol)
   Genes: fig_6666666_879901_peg_2395 or fig_6666666_879901_peg_3047 or fig_6666666_879901_peg_694

135. 1-hydroxy-2-methyl-2-(E)-butenyl 4-diphosphate reductase (ipdp), EC 1.17.1.2
   H+ + 1-hydroxy-2-methyl-2-(E)-butenyl 4-diphosphate + Nicotinamide adenine dinucleotide - reduced -> H2O + Isopentenyl diphosphate + Nicotinamide adenine dinucleotide  (cytosol)
   Genes: fig_6666666_879901_peg_283 or fig_6666666_879901_peg_545

136. Lipoyl(octanoyl) transferase
   H+ + Octanoyl-ACP (n-C8:0ACP) -> Acyl carrier protein + Octanoate (protein bound)  (cytosol)
   Genes: fig_6666666_879901_peg_127

137. 3-methyl-2-oxobutanoate hydroxymethyltransferase, EC 2.1.2.11
   3-Methyl-2-oxobutanoate + H2O + 5,10-Methylenetetrahydrofolate -> 2-Dehydropantoate + 5,6,7,8-Tetrahydrofolate  (cytosol)
   Genes: fig_6666666_879901_peg_3165

138. 2-dehydropantoate 2-reductase, EC 1.1.1.169
   2-Dehydropantoate + H+ + Nicotinamide adenine dinucleotide phosphate - reduced -> Nicotinamide adenine dinucleotide phosphate + (R)-Pantoate  (cytosol)
   Genes: fig_6666666_879901_peg_1669

139. NAD diphosphatase, EC 3.6.1.9
   H2O + Nicotinamide adenine dinucleotide -> AMP + 2 H+ + NMN  (cytosol)
   Genes: fig_6666666_879901_peg_257 or fig_6666666_879901_peg_2610

140. Nicotinamide-nucleotide adenylyltransferase, EC 2.7.7.18
   ATP + H+ + NMN -> Nicotinamide adenine dinucleotide + Diphosphate  (cytosol)
   Genes: fig_6666666_879901_peg_160

141. NAD kinase, EC 2.7.1.23
   ATP + Nicotinamide adenine dinucleotide -> ADP + H+ + Nicotinamide adenine dinucleotide phosphate  (cytosol)
   Genes: fig_6666666_879901_peg_3780

142. NAD synthase (nh3), EC 6.3.1.5
   ATP + Deamino-NAD+ + Ammonium -> AMP + H+ + Nicotinamide adenine dinucleotide + Diphosphate  (cytosol)
   Genes: fig_6666666_879901_peg_2542 or fig_6666666_879901_peg_537

143. Nicotinamidase, EC 3.5.1.19
   H2O + Nicotinamide -> Nicotinate + Ammonium  (cytosol)
   Genes: fig_6666666_879901_peg_1387 or fig_6666666_879901_peg_1963 or fig_6666666_879901_peg_2659

144. Naphthoate synthase, EC 4.1.3.36
   O-Succinylbenzoyl-CoA -> Coenzyme A + 1,4-Dihydroxy-2-naphthoate  (cytosol)

145. Ribosylnicotinamide kinase, EC 2.7.1.22
   ATP + N Ribosylnicotinamide C11H15N2O5 -> ADP + H+ + NMN  (cytosol)
   Genes: fig_6666666_879901_peg_1100

146. Tyrosine lyase, EC 4.1.99.19
   S-Adenosyl-L-methionine + Nicotinamide adenine dinucleotide phosphate - reduced + L-Tyrosine -> P-Cresol + 5'-Deoxyadenosine + Dehydroglycine + H+ + L-Methionine + Nicotinamide adenine dinucleotide phosphate  (cytosol)
   Genes: fig_6666666_879901_peg_3030

Genes: fig_6666666_879901_peg_3586, fig_6666666_879901_peg_2257, fig_6666666_879901_peg_1304, fig_6666666_879901_peg_1980, fig_6666666_879901_peg_1981, fig_6666666_879901_peg_522, fig_6666666_879901_peg_2922, fig_6666666_879901_peg_2740, fig_6666666_879901_peg_1764, fig_6666666_879901_peg_1078, fig_6666666_879901_peg_389, fig_6666666_879901_peg_2247, fig_6666666_879901_peg_2753, fig_6666666_879901_peg_2947, fig_6666666_879901_peg_2059, fig_6666666_879901_peg_3163, fig_6666666_879901_peg_949, fig_6666666_879901_peg_235, fig_6666666_879901_peg_1033, fig_6666666_879901_peg_1032, fig_6666666_879901_peg_2324, fig_6666666_879901_peg_455, fig_6666666_879901_peg_3715, fig_6666666_879901_peg_2391, fig_6666666_879901_peg_1028, fig_6666666_879901_peg_1030, fig_6666666_879901_peg_1428, fig_6666666_879901_peg_700, fig_6666666_879901_peg_2754, fig_6666666_879901_peg_3985, fig_6666666_879901_peg_293, fig_6666666_879901_peg_1604, fig_6666666_879901_peg_1751, fig_6666666_879901_peg_81, fig_6666666_879901_peg_2342, fig_6666666_879901_peg_2982, fig_6666666_879901_peg_283, fig_6666666_879901_peg_1221, fig_6666666_879901_peg_1611, fig_6666666_879901_peg_2428, fig_6666666_879901_peg_2794, fig_6666666_879901_peg_1949, fig_6666666_879901_peg_277, fig_6666666_879901_peg_1669, fig_6666666_879901_peg_1735, fig_6666666_879901_peg_2983, fig_6666666_879901_peg_1837, fig_6666666_879901_peg_2894, fig_6666666_879901_peg_2080, fig_6666666_879901_peg_1750, fig_6666666_879901_peg_3191, fig_6666666_879901_peg_428, fig_6666666_879901_peg_1781, fig_6666666_879901_peg_549, fig_6666666_879901_peg_434, fig_6666666_879901_peg_696, fig_6666666_879901_peg_2971, fig_6666666_879901_peg_3712, fig_6666666_879901_peg_3172, fig_6666666_879901_peg_3512, fig_6666666_879901_peg_198, fig_6666666_879901_peg_515, fig_6666666_879901_peg_748, fig_6666666_879901_peg_1692, fig_6666666_879901_peg_2327, fig_6666666_879901_peg_1747, fig_6666666_879901_peg_2447, fig_6666666_879901_peg_2392, fig_6666666_879901_peg_2221, fig_6666666_879901_peg_310, fig_6666666_879901_peg_3062, fig_6666666_879901_peg_2395, fig_6666666_879901_peg_3047, fig_6666666_879901_peg_694, fig_6666666_879901_peg_1412, fig_6666666_879901_peg_1413, fig_6666666_879901_peg_1393, fig_6666666_879901_peg_545, fig_6666666_879901_peg_127, fig_6666666_879901_peg_126, fig_6666666_879901_peg_2723, fig_6666666_879901_peg_2722, fig_6666666_879901_peg_3165, fig_6666666_879901_peg_234, fig_6666666_879901_peg_1029, fig_6666666_879901_peg_1441, fig_6666666_879901_peg_3708, fig_6666666_879901_peg_257, fig_6666666_879901_peg_2610, fig_6666666_879901_peg_3780, fig_6666666_879901_peg_2542, fig_6666666_879901_peg_537, fig_6666666_879901_peg_160, fig_6666666_879901_peg_1387, fig_6666666_879901_peg_1963, fig_6666666_879901_peg_2659, fig_6666666_879901_peg_2771, fig_6666666_879901_peg_556, fig_6666666_879901_peg_2908, fig_6666666_879901_peg_1749, fig_6666666_879901_peg_1762, fig_6666666_879901_peg_3164, fig_6666666_879901_peg_1997, fig_6666666_879901_peg_229, fig_6666666_879901_peg_1818, fig_6666666_879901_peg_2442, fig_6666666_879901_peg_1989, fig_6666666_879901_peg_651, fig_6666666_879901_peg_1756, fig_6666666_879901_peg_2287, fig_6666666_879901_peg_3952, fig_6666666_879901_peg_3710, fig_6666666_879901_peg_693, fig_6666666_879901_peg_3304, fig_6666666_879901_peg_3540, fig_6666666_879901_peg_2534, fig_6666666_879901_peg_339, fig_6666666_879901_peg_1048, fig_6666666_879901_peg_2755, fig_6666666_879901_peg_1100, fig_6666666_879901_peg_214, fig_6666666_879901_peg_2549, fig_6666666_879901_peg_2550, fig_6666666_879901_peg_2548, fig_6666666_879901_peg_2551, fig_6666666_879901_peg_2079, fig_6666666_879901_peg_429, fig_6666666_879901_peg_2119, fig_6666666_879901_peg_60, fig_6666666_879901_peg_1123, fig_6666666_879901_peg_2232, fig_6666666_879901_peg_2757, fig_6666666_879901_peg_1705, fig_6666666_879901_peg_2161, fig_6666666_879901_peg_514, fig_6666666_879901_peg_665, fig_6666666_879901_peg_3190, fig_6666666_879901_peg_3028, fig_6666666_879901_peg_3030, fig_6666666_879901_peg_1733, fig_6666666_879901_peg_3064, fig_6666666_879901_peg_3063, fig_6666666_879901_peg_2989